Metabolic pathways - Azotobacter vinelandii CA (part 3 of 9)
KEGG pathway avl01100
Organism: Azotobacter vinelandii CA (Prokaryotes > Bacteria > other Gammaproteobacteria > Azotobacter)
The steps and any description are KEGG's general ones. This genome's genes are matched to them by orthology.

[Ubiquinone biosynthesis, prokaryotes, chorismate (+ polyprenyl-PP) => ubiquinol (module M00117, complete in this genome)]
2. 4-Hydroxybenzoate + all-trans-Polyprenyl diphosphate <=> 4-Hydroxy-3-polyprenylbenzoate. all-trans-Polyprenyl diphosphate + 4-Hydroxybenzoate <=> 4-Hydroxy-3-polyprenylbenzoate + Diphosphate (R05000, EC 2.5.1.39). Catalysed by 4-hydroxybenzoate polyprenyltransferase: ubiA (AvCA_48510).
3. 4-Hydroxy-3-polyprenylbenzoate <=> 2-Polyprenylphenol. 2-Polyprenylphenol + CO2 <=> 4-Hydroxy-3-polyprenylbenzoate (R04985, EC 4.1.1.98). Catalysed by 4-hydroxy-3-polyprenylbenzoate decarboxylase: ubiD (AvCA_47400); flavin prenyltransferase: ubiX (AvCA_08040).
4. 2-Polyprenylphenol <=> 2-Polyprenyl-6-hydroxyphenol. 2-Polyprenylphenol + NADPH + H+ + Oxygen <=> 2-Polyprenyl-6-hydroxyphenol + NADP+ + H2O (R08768, EC 1.14.13.240). Catalysed by 2-polyprenylphenol 6-hydroxylase: ubiF (AvCA_47310).
5. 2-Polyprenyl-6-hydroxyphenol <=> 2-Polyprenyl-6-methoxyphenol. 2-Polyprenyl-6-hydroxyphenol + S-Adenosyl-L-methionine <=> 2-Polyprenyl-6-methoxyphenol + S-Adenosyl-L-homocysteine (R08769, EC 2.1.1.222). Catalysed by 2-polyprenyl-6-hydroxyphenyl methylase / 3-demethylubiquinone-9 3-methyltransferase: ubiG (AvCA_15760).
6. 2-Polyprenyl-6-methoxyphenol <=> 2-Methoxy-6-all-trans-polyprenyl-1,4-benzoquinol. 2-Polyprenyl-6-methoxyphenol + Oxygen <=> 2-Methoxy-6-all-trans-polyprenyl-1,4-benzoquinol + H2O (R12658, EC 1.14.13.-). Catalysed by 2-octaprenyl-6-methoxyphenol hydroxylase: ubiH (AvCA_47320).
7. 2-Methoxy-6-all-trans-polyprenyl-1,4-benzoquinol <=> 5-Methoxy-2-methyl-3-(all-trans-polyprenyl)benzene-1,4-diol. S-Adenosyl-L-methionine + 2-Methoxy-6-all-trans-polyprenyl-1,4-benzoquinol <=> S-Adenosyl-L-homocysteine + 5-Methoxy-2-methyl-3-(all-trans-polyprenyl)benzene-1,4-diol (R09737, EC 2.1.1.201). Catalysed by demethylmenaquinone methyltransferase / 2-methoxy-6-polyprenyl-1,4-benzoquinol methylase: ubiE (AvCA_45410).
8. 5-Methoxy-2-methyl-3-(all-trans-polyprenyl)benzene-1,4-diol <=> 3-Demethylubiquinol. 5-Methoxy-2-methyl-3-(all-trans-polyprenyl)benzene-1,4-diol + Reduced acceptor + Oxygen <=> 3-Demethylubiquinol + Acceptor + H2O (R12067, EC 1.14.99.60). Catalysed by 3-demethoxyubiquinol 3-hydroxylase: coq7 (AvCA_46070).
9. 3-Demethylubiquinol <=> Ubiquinol. S-Adenosyl-L-methionine + 3-Demethylubiquinol <=> S-Adenosyl-L-homocysteine + Ubiquinol (R12657, EC 2.1.1.64). Catalysed by 2-polyprenyl-6-hydroxyphenyl methylase / 3-demethylubiquinone-9 3-methyltransferase: ubiG.

[C5 isoprenoid biosynthesis, non-mevalonate pathway (module M00096, complete in this genome)]
1. D-Glyceraldehyde 3-phosphate + Pyruvate <=> 1-Deoxy-D-xylulose 5-phosphate. Pyruvate + D-Glyceraldehyde 3-phosphate <=> 1-Deoxy-D-xylulose 5-phosphate + CO2 (R05636, EC 2.2.1.7). Catalysed by 1-deoxy-D-xylulose-5-phosphate synthase: dxs-1 (AvCA_07870), dxs-2 (AvCA_20590).
2. 1-Deoxy-D-xylulose 5-phosphate <=> 2-C-Methyl-D-erythritol 4-phosphate. 2-C-Methyl-D-erythritol 4-phosphate + NADP+ <=> 1-Deoxy-D-xylulose 5-phosphate + NADPH + H+ (R05688, EC 1.1.1.267). Catalysed by 1-deoxy-D-xylulose-5-phosphate reductoisomerase: dxr (AvCA_38930).
3. 2-C-Methyl-D-erythritol 4-phosphate <=> 4-(Cytidine 5'-diphospho)-2-C-methyl-D-erythritol. 2-C-Methyl-D-erythritol 4-phosphate + CTP <=> 4-(Cytidine 5'-diphospho)-2-C-methyl-D-erythritol + Diphosphate (R05633, EC 2.7.7.60). Catalysed by 2-C-methyl-D-erythritol 4-phosphate cytidylyltransferase: ispD (AvCA_38770).
4. 4-(Cytidine 5'-diphospho)-2-C-methyl-D-erythritol <=> 2-Phospho-4-(cytidine 5'-diphospho)-2-C-methyl-D-erythritol. 4-(Cytidine 5'-diphospho)-2-C-methyl-D-erythritol + ATP <=> 2-Phospho-4-(cytidine 5'-diphospho)-2-C-methyl-D-erythritol + ADP (R05634, EC 2.7.1.148). Catalysed by 4-diphosphocytidyl-2-C-methyl-D-erythritol kinase: ipk (AvCA_41510).
5. 2-Phospho-4-(cytidine 5'-diphospho)-2-C-methyl-D-erythritol <=> 2-C-Methyl-D-erythritol 2,4-cyclodiphosphate. 2-Phospho-4-(cytidine 5'-diphospho)-2-C-methyl-D-erythritol <=> 2-C-Methyl-D-erythritol 2,4-cyclodiphosphate + CMP (R05637, EC 4.6.1.12). Catalysed by 2-C-methyl-D-erythritol 2,4-cyclodiphosphate synthase: ispF (AvCA_38730).
6. 2-C-Methyl-D-erythritol 2,4-cyclodiphosphate <=> 1-Hydroxy-2-methyl-2-butenyl 4-diphosphate. 2-C-Methyl-D-erythritol 2,4-cyclodiphosphate + 2 Reduced ferredoxin <=> 1-Hydroxy-2-methyl-2-butenyl 4-diphosphate + H2O + 2 Oxidized ferredoxin (R08689, EC 1.17.7.1). Catalysed by (E)-4-hydroxy-3-methylbut-2-enyl-diphosphate synthase: ispG (AvCA_40290). Alternatively: 1-Hydroxy-2-methyl-2-butenyl 4-diphosphate + H2O + Oxidized flavodoxin <=> 2-C-Methyl-D-erythritol 2,4-cyclodiphosphate + Reduced flavodoxin (R10859, EC 1.17.7.3). Catalysed by (E)-4-hydroxy-3-methylbut-2-enyl-diphosphate synthase: ispG.
7. 1-Hydroxy-2-methyl-2-butenyl 4-diphosphate <=> Isopentenyl diphosphate. 1-Hydroxy-2-methyl-2-butenyl 4-diphosphate + 2 Reduced ferredoxin + 2 H+ <=> Isopentenyl diphosphate + 2 Oxidized ferredoxin + H2O (R05884, EC 1.17.7.4). Catalysed by 4-hydroxy-3-methylbut-2-en-1-yl diphosphate reductase: ispH (AvCA_11810).
8. Isopentenyl diphosphate <=> Dimethylallyl diphosphate (R01123, EC 5.3.3.2). Catalysed by isopentenyl-diphosphate Delta-isomerase: idi (AvCA_20640).

[Deoxyribonucleotide biosynthesis, ADP/GDP/CDP/UDP => dATP/dGTP/dCTP/dUTP (module M00053, complete in this genome)]
1. ADP <=> dADP. dADP + Thioredoxin disulfide + H2O <=> Thioredoxin + ADP (R02017, EC 1.17.4.1). Catalysed by ribonucleoside-diphosphate reductase alpha chain: AvCA_00810, nrdA (AvCA_33290); ribonucleoside-diphosphate reductase beta chain: nrdB (AvCA_33300).
2. dADP <=> dATP. ATP + dADP <=> ADP + dATP (R01137, EC 2.7.4.6). Catalysed by nucleoside-diphosphate kinase: ndk (AvCA_40330).
3. New starting compound: GDP <=> dGDP. dGDP + Thioredoxin disulfide + H2O <=> GDP + Thioredoxin (R02019, EC 1.17.4.1). Catalysed by ribonucleoside-diphosphate reductase alpha chain: AvCA_00810, nrdA; ribonucleoside-diphosphate reductase beta chain: nrdB.
4. dGDP <=> dGTP. ATP + dGDP <=> ADP + dGTP (R01857, EC 2.7.4.6). Catalysed by nucleoside-diphosphate kinase: ndk.
5. New starting compound: CDP <=> dCDP. dCDP + Thioredoxin disulfide + H2O <=> Thioredoxin + CDP (R02024, EC 1.17.4.1). Catalysed by ribonucleoside-diphosphate reductase alpha chain: AvCA_00810, nrdA; ribonucleoside-diphosphate reductase beta chain: nrdB.
6. dCDP <=> dCTP. ATP + dCDP <=> ADP + dCTP (R02326, EC 2.7.4.6). Catalysed by nucleoside-diphosphate kinase: ndk.
7. New starting compound: UDP <=> dUDP. dUDP + Thioredoxin disulfide + H2O <=> Thioredoxin + UDP (R02018, EC 1.17.4.1). Catalysed by ribonucleoside-diphosphate reductase alpha chain: AvCA_00810, nrdA; ribonucleoside-diphosphate reductase beta chain: nrdB.
8. dUDP <=> dUTP. ATP + dUDP <=> ADP + dUTP (R02331, EC 2.7.4.6). Catalysed by nucleoside-diphosphate kinase: ndk.

[Gluconeogenesis, oxaloacetate => fructose-6P (module M00003, complete in this genome)]
1. Oxaloacetate <=> Phosphoenolpyruvate. ATP + Oxaloacetate <=> ADP + Phosphoenolpyruvate + CO2 (R00341, EC 4.1.1.49). Catalysed by phosphoenolpyruvate carboxykinase (ATP): pckA (AvCA_05450).
2. Phosphoenolpyruvate <=> 2-Phospho-D-glycerate. Reaction R00658 (eno-2, eno-1, eno, eno-3, eno-4, eno-5), as in step 9 of module M00001.
3. 2-Phospho-D-glycerate <=> 3-Phospho-D-glycerate. Reaction R01518 (pgm-1, pgm-2), as in step 8 of module M00001.
4. 3-Phospho-D-glycerate <=> 3-Phospho-D-glyceroyl phosphate. Reaction R01512 (pgk), as in step 7 of module M00001.
5. 3-Phospho-D-glyceroyl phosphate <=> D-Glyceraldehyde 3-phosphate. Reaction R01061 (gapB), as in step 6 of module M00001.
6. D-Glyceraldehyde 3-phosphate <=> Glycerone phosphate. Reaction R01015 (tpiA-2, tpiA-3, tpiA-1), as in step 5 of module M00001.
7. Glycerone phosphate + D-Glyceraldehyde 3-phosphate <=> D-Fructose 1,6-bisphosphate. Reaction R01068 (fba), as in step 4 of module M00001.
8. D-Fructose 1,6-bisphosphate <=> D-Fructose 6-phosphate. D-Fructose 1,6-bisphosphate + H2O <=> D-Fructose 6-phosphate + Orthophosphate (R00762, EC 3.1.3.11). Catalysed by fructose-1,6-bisphosphatase I: fbp (AvCA_45640).

[Benzoate degradation, benzoate => catechol / methylbenzoate => methylcatechol (module M00551, complete in this genome)]
1. Benzoate <=> (1R,6S)-1,6-Dihydroxycyclohexa-2,4-diene-1-carboxylate. Benzoate + NADH + H+ + Oxygen <=> (1R,6S)-1,6-Dihydroxycyclohexa-2,4-diene-1-carboxylate + NAD+ (R05621, EC 1.14.12.10). Catalysed by benzoate/toluate 1,2-dioxygenase subunit alpha: benA (AvCA_08590); benzoate/toluate 1,2-dioxygenase subunit beta: benB (AvCA_08600); benzoate/toluate 1,2-dioxygenase reductase component: benC (AvCA_08610).
2. (1R,6S)-1,6-Dihydroxycyclohexa-2,4-diene-1-carboxylate <=> Catechol. (1R,6S)-1,6-Dihydroxycyclohexa-2,4-diene-1-carboxylate + NAD+ <=> Catechol + NADH + CO2 + H+ (R00813, EC 1.3.1.25). Catalysed by dihydroxycyclohexadiene carboxylate dehydrogenase: benD (AvCA_08620).
3. New starting compound: Toluate <=> cis-1,2-Dihydroxy-4-methylcyclohexa-3,5-diene-1-carboxylate. Toluate + Oxygen + NADH + H+ <=> cis-1,2-Dihydroxy-4-methylcyclohexa-3,5-diene-1-carboxylate + NAD+ (R05290, EC 1.14.12.-). Catalysed by benzoate/toluate 1,2-dioxygenase subunit alpha: benA; benzoate/toluate 1,2-dioxygenase subunit beta: benB; benzoate/toluate 1,2-dioxygenase reductase component: benC.
4. cis-1,2-Dihydroxy-4-methylcyclohexa-3,5-diene-1-carboxylate <=> 4-Methylcatechol. cis-1,2-Dihydroxy-4-methylcyclohexa-3,5-diene-1-carboxylate + NAD+ <=> 4-Methylcatechol + CO2 + NADH + H+ (R05292, EC 1.3.1.67). Catalysed by dihydroxycyclohexadiene carboxylate dehydrogenase: benD.
5. New starting compound: o-Toluate <=> 1,2-Dihydroxy-6-methylcyclohexa-3,5-dienecarboxylate. o-Toluate + Oxygen + NADH + H+ <=> 1,2-Dihydroxy-6-methylcyclohexa-3,5-dienecarboxylate + NAD+ (R05428, EC 1.14.12.-). Catalysed by benzoate/toluate 1,2-dioxygenase subunit alpha: benA; benzoate/toluate 1,2-dioxygenase subunit beta: benB; benzoate/toluate 1,2-dioxygenase reductase component: benC.
6. 1,2-Dihydroxy-6-methylcyclohexa-3,5-dienecarboxylate <=> 2,3-Dihydroxytoluene. 1,2-Dihydroxy-6-methylcyclohexa-3,5-dienecarboxylate + NAD+ <=> 2,3-Dihydroxytoluene + NADH + CO2 + H+ (R05314, EC 1.3.1.68). Catalysed by dihydroxycyclohexadiene carboxylate dehydrogenase: benD.
7. New starting compound: m-Methylbenzoate <=> 1,6-Dihydroxy-5-methylcyclohexa-2,4-dienecarboxylate. m-Methylbenzoate + NADH + Oxygen + H+ <=> 1,6-Dihydroxy-5-methylcyclohexa-2,4-dienecarboxylate + NAD+ (R05665, EC 1.14.12.-). Catalysed by benzoate/toluate 1,2-dioxygenase subunit alpha: benA; benzoate/toluate 1,2-dioxygenase subunit beta: benB; benzoate/toluate 1,2-dioxygenase reductase component: benC.
8. 1,6-Dihydroxy-5-methylcyclohexa-2,4-dienecarboxylate <=> 2,3-Dihydroxytoluene. 1,6-Dihydroxy-5-methylcyclohexa-2,4-dienecarboxylate + NAD+ <=> 2,3-Dihydroxytoluene + CO2 + NADH + H+ (R05309, EC 1.3.1.-). Catalysed by dihydroxycyclohexadiene carboxylate dehydrogenase: benD.

[Siroheme biosynthesis, glutamyl-tRNA => siroheme (module M00846, complete in this genome)]
1. L-Glutamyl-tRNA(Glu) <=> (S)-4-Amino-5-oxopentanoate. Reaction R04109 (hemA), as in step 2 of module M00121.
2. (S)-4-Amino-5-oxopentanoate <=> 5-Aminolevulinate. Reaction R02272 (hemL), as in step 3 of module M00121.
3. 5-Aminolevulinate <=> Porphobilinogen. Reaction R00036 (hemB), as in step 4 of module M00121.
4. Porphobilinogen <=> Hydroxymethylbilane. Reaction R00084 (hemC), as in step 5 of module M00121.
5. Hydroxymethylbilane <=> Uroporphyrinogen III. Reaction R03165 (hemD), as in step 6 of module M00121.
6. Uroporphyrinogen III <=> Precorrin 2. 2 S-Adenosyl-L-methionine + Uroporphyrinogen III <=> 2 S-Adenosyl-L-homocysteine + Precorrin 2 (R03194, EC 2.1.1.107). Catalysed by uroporphyrin-III C-methyltransferase / precorrin-2 dehydrogenase / sirohydrochlorin ferrochelatase: cobA (AvCA_28170); uroporphyrin-III C-methyltransferase: nasH (AvCA_23340); uroporphyrin-III C-methyltransferase: AvCA_47580.
7. Precorrin 2 <=> Sirohydrochlorin. Precorrin 2 + NAD+ <=> Sirohydrochlorin + NADH + H+ (R03947, EC 1.3.1.76). Catalysed by uroporphyrin-III C-methyltransferase / precorrin-2 dehydrogenase / sirohydrochlorin ferrochelatase: cobA.
8. Sirohydrochlorin <=> Siroheme. Siroheme + 2 H+ <=> Fe2+ + Sirohydrochlorin (R02864, EC 4.99.1.4). Catalysed by uroporphyrin-III C-methyltransferase / precorrin-2 dehydrogenase / sirohydrochlorin ferrochelatase: cobA.

[PreQ1 biosynthesis, GTP => 7-Aminomethyl-7-deazaguanine (module M00988, complete in this genome)]
1. GTP <=> Formamidopyrimidine nucleoside triphosphate. Reaction R00428 (folE, AvCA_29210), as in step 1 of module M00126.
2. Formamidopyrimidine nucleoside triphosphate <=> 2,5-Diaminopyrimidine nucleoside triphosphate. Reaction R05046 (folE, AvCA_29210), as in step 2 of module M00126.
3. 2,5-Diaminopyrimidine nucleoside triphosphate <=> 2,5-Diamino-6-(5'-triphosphoryl-3',4'-trihydroxy-2'-oxopentyl)-amino-4-oxopyrimidine. Reaction R05048 (folE, AvCA_29210), as in step 3 of module M00126.
4. 2,5-Diamino-6-(5'-triphosphoryl-3',4'-trihydroxy-2'-oxopentyl)-amino-4-oxopyrimidine <=> 7,8-Dihydroneopterin 3'-triphosphate. Reaction R04639 (folE, AvCA_29210), as in step 4 of module M00126.
5. 7,8-Dihydroneopterin 3'-triphosphate <=> 6-Carboxy-5,6,7,8-tetrahydropterin. 7,8-Dihydroneopterin 3'-triphosphate + H2O <=> 6-Carboxy-5,6,7,8-tetrahydropterin + Acetaldehyde + Triphosphate (R09959, EC 4.1.2.50). Catalysed by 6-pyruvoyltetrahydropterin/6-carboxytetrahydropterin synthase: AvCA_28600, AvCA_29180.
6. 6-Carboxy-5,6,7,8-tetrahydropterin <=> 7-Carboxy-7-carbaguanine. 6-Carboxy-5,6,7,8-tetrahydropterin <=> 7-Carboxy-7-carbaguanine + Ammonia (R10002, EC 4.3.99.3). Catalysed by 7-carboxy-7-deazaguanine synthase: AvCA_36610.
7. 7-Carboxy-7-carbaguanine <=> 7-Cyano-7-carbaguanine. 2 ATP + Ammonia + 7-Carboxy-7-carbaguanine <=> 2 AMP + 2 Diphosphate + 7-Cyano-7-carbaguanine (R09978, EC 6.3.4.20). Catalysed by 7-cyano-7-deazaguanine synthase: AvCA_36600.
8. 7-Cyano-7-carbaguanine <=> 7-Aminomethyl-7-carbaguanine. 7-Aminomethyl-7-carbaguanine + 2 NADP+ <=> 7-Cyano-7-carbaguanine + 2 NADPH + 2 H+ (R07605, EC 1.7.1.13). Catalysed by 7-cyano-7-deazaguanine reductase: queF (AvCA_15540).

[Methylcitrate cycle (module M00982, complete in this genome)]
1. Oxaloacetate + Propanoyl-CoA <=> 2-Methylcitrate. 2-Methylcitrate + CoA <=> Propanoyl-CoA + Oxaloacetate + H2O (R00931, EC 2.3.3.5). Catalysed by 2-methylcitrate synthase: prpC.
2. 2-Methylcitrate <=> 2-Methyl-trans-aconitate. 2-Methylcitrate <=> 2-Methyl-trans-aconitate + H2O (R11263, EC 4.2.1.117). Catalysed by 2-methylcitrate dehydratase (2-methyl-trans-aconitate forming): acnD (AvCA_23230).
3. 2-Methyl-trans-aconitate <=> (Z)-But-2-ene-1,2,3-tricarboxylate (R11264, EC 5.3.3.-). Catalysed by 2-methylaconitate isomerase: prpF (AvCA_23250).
4. (Z)-But-2-ene-1,2,3-tricarboxylate <=> (2S,3R)-3-Hydroxybutane-1,2,3-tricarboxylate. (2S,3R)-3-Hydroxybutane-1,2,3-tricarboxylate <=> (Z)-But-2-ene-1,2,3-tricarboxylate + H2O (R04425, EC 4.2.1.99). Catalysed by aconitate hydratase 2 / 2-methylisocitrate dehydratase: acnB; aconitate hydratase A / 2-methylisocitrate dehydratase: acnA.
5. (2S,3R)-3-Hydroxybutane-1,2,3-tricarboxylate <=> Succinate. (2S,3R)-3-Hydroxybutane-1,2,3-tricarboxylate <=> Pyruvate + Succinate (R00409, EC 4.1.3.30). Catalysed by isocitrate/methylisocitrate lyase: AvCA_28420; methylisocitrate lyase: prpB (AvCA_23210).
6. Succinate <=> Fumarate. Reaction R02164 (sdhA, sdhB, sdhC, sdhD), as in step 8 of module M00009.
7. Fumarate <=> (S)-Malate. Reaction R01082 (fumB, fumC, fumC2), as in step 9 of module M00009.
8. (S)-Malate <=> Oxaloacetate. Reaction R00361 (mqo, mqo2), as in step 10 of module M00009.

[Pyridoxal phosphate biosynthesis, erythrose-4P => pyridoxal-P (module M00124, complete in this genome)]
1. D-Erythrose 4-phosphate <=> 4-Phospho-D-erythronate. D-Erythrose 4-phosphate + NAD+ + H2O <=> 4-Phospho-D-erythronate + NADH + H+ (R01825, EC 1.2.1.72). Catalysed by D-erythrose 4-phosphate dehydrogenase: epd (AvCA_05580).
2. 4-Phospho-D-erythronate <=> 2-Oxo-3-hydroxy-4-phosphobutanoate. 4-Phospho-D-erythronate + NAD+ <=> 2-Oxo-3-hydroxy-4-phosphobutanoate + NADH + H+ (R04210, EC 1.1.1.290). Catalysed by erythronate-4-phosphate dehydrogenase: AvCA_29870.
3. 2-Oxo-3-hydroxy-4-phosphobutanoate <=> O-Phospho-4-hydroxy-L-threonine. O-Phospho-4-hydroxy-L-threonine + 2-Oxoglutarate <=> 2-Oxo-3-hydroxy-4-phosphobutanoate + L-Glutamate (R05085, EC 2.6.1.52). Catalysed by phosphoserine aminotransferase: serC (AvCA_15820).
4. O-Phospho-4-hydroxy-L-threonine <=> 2-Amino-3-oxo-4-phosphonooxybutyrate. O-Phospho-4-hydroxy-L-threonine + NAD+ <=> 2-Amino-3-oxo-4-phosphonooxybutyrate + NADH + H+ (R05681, EC 1.1.1.262). Catalysed by 4-hydroxythreonine-4-phosphate dehydrogenase: pdxA (AvCA_46820).
5. 2-Amino-3-oxo-4-phosphonooxybutyrate <=> 3-Amino-2-oxopropyl phosphate. 2-Amino-3-oxo-4-phosphonooxybutyrate <=> 3-Amino-2-oxopropyl phosphate + CO2 (R07406, EC 1.1.1.262). Catalysed by 4-hydroxythreonine-4-phosphate dehydrogenase: pdxA.
6. 3-Amino-2-oxopropyl phosphate <=> Pyridoxine phosphate. 3-Amino-2-oxopropyl phosphate + 1-Deoxy-D-xylulose 5-phosphate <=> Pyridoxine phosphate + Orthophosphate + 2 H2O (R05838, EC 2.6.99.2). Catalysed by pyridoxine 5-phosphate synthase: pdxJ (AvCA_13830).
7. Pyridoxine phosphate <=> Pyridoxal phosphate. Pyridoxine phosphate + Oxygen <=> Hydrogen peroxide + Pyridoxal phosphate (R00278, EC 1.4.3.5). Catalysed by pyridoxamine 5'-phosphate oxidase: pdxH2 (AvCA_19500).

[UDP-MurNAc biosynthesis, Fru-6P => UDP-MurNAc (module M00995, complete in this genome)]
1. D-Fructose 6-phosphate <=> D-Glucosamine 6-phosphate. L-Glutamine + D-Fructose 6-phosphate <=> L-Glutamate + D-Glucosamine 6-phosphate (R00768, EC 2.6.1.16). Catalysed by glutamine---fructose-6-phosphate transaminase (isomerizing): glmS (AvCA_51890).
2. D-Glucosamine 6-phosphate <=> alpha-D-Glucosamine 1-phosphate. alpha-D-Glucosamine 1-phosphate <=> D-Glucosamine 6-phosphate (R02060, EC 5.4.2.10). Catalysed by phosphoglucosamine mutase: glmM (AvCA_42860).
3. alpha-D-Glucosamine 1-phosphate <=> N-Acetyl-alpha-D-glucosamine 1-phosphate. Acetyl-CoA + alpha-D-Glucosamine 1-phosphate <=> CoA + N-Acetyl-alpha-D-glucosamine 1-phosphate (R05332, EC 2.3.1.157). Catalysed by bifunctional UDP-N-acetylglucosamine pyrophosphorylase / glucosamine-1-phosphate N-acetyltransferase: glmU (AvCA_51920); glucosamine-1-phosphate N-acetyltransferase: AvCA_51490.
4. N-Acetyl-alpha-D-glucosamine 1-phosphate <=> UDP-N-acetyl-alpha-D-glucosamine. UTP + N-Acetyl-alpha-D-glucosamine 1-phosphate <=> Diphosphate + UDP-N-acetyl-alpha-D-glucosamine (R00416, EC 2.7.7.23). Catalysed by bifunctional UDP-N-acetylglucosamine pyrophosphorylase / glucosamine-1-phosphate N-acetyltransferase: glmU.
5. UDP-N-acetyl-alpha-D-glucosamine <=> UDP-N-acetyl-3-(1-carboxyvinyl)-D-glucosamine. Phosphoenolpyruvate + UDP-N-acetyl-alpha-D-glucosamine <=> UDP-N-acetyl-3-(1-carboxyvinyl)-D-glucosamine + Orthophosphate (R00660, EC 2.5.1.7). Catalysed by UDP-N-acetylglucosamine 1-carboxyvinyltransferase: murA (AvCA_12910).
6. UDP-N-acetyl-3-(1-carboxyvinyl)-D-glucosamine <=> UDP-N-acetylmuramate. UDP-N-acetylmuramate + NAD+ <=> UDP-N-acetyl-3-(1-carboxyvinyl)-D-glucosamine + NADH + H+ (R03191, EC 1.3.1.98). Catalysed by UDP-N-acetylmuramate dehydrogenase: murB (AvCA_14800). Alternatively: UDP-N-acetylmuramate + NADP+ <=> UDP-N-acetyl-3-(1-carboxyvinyl)-D-glucosamine + NADPH + H+ (R03192, EC 1.3.1.98). Catalysed by UDP-N-acetylmuramate dehydrogenase: murB.

[Tryptophan biosynthesis, chorismate => tryptophan (module M00023, complete in this genome)]
1. Chorismate <=> Anthranilate. Chorismate + Ammonia <=> Anthranilate + Pyruvate + H2O (R00985, EC 4.1.3.27). Catalysed by anthranilate synthase component I: trpE (AvCA_46640); anthranilate synthase component II: trpGD (AvCA_46130). Alternatively: Chorismate + L-Glutamine <=> Anthranilate + Pyruvate + L-Glutamate (R00986, EC 4.1.3.27). Catalysed by anthranilate synthase component I: trpE; anthranilate synthase component II: trpGD.
2. Anthranilate <=> N-(5-Phospho-D-ribosyl)anthranilate. N-(5-Phospho-D-ribosyl)anthranilate + Diphosphate <=> Anthranilate + 5-Phospho-alpha-D-ribose 1-diphosphate (R01073, EC 2.4.2.18). Catalysed by anthranilate phosphoribosyltransferase: trpD (AvCA_46120).
3. N-(5-Phospho-D-ribosyl)anthranilate <=> 1-(2-Carboxyphenylamino)-1-deoxy-D-ribulose 5-phosphate (R03509, EC 5.3.1.24). Catalysed by phosphoribosylanthranilate isomerase: trpF (AvCA_34210).
4. 1-(2-Carboxyphenylamino)-1-deoxy-D-ribulose 5-phosphate <=> Indoleglycerol phosphate. 1-(2-Carboxyphenylamino)-1-deoxy-D-ribulose 5-phosphate <=> Indoleglycerol phosphate + CO2 + H2O (R03508, EC 4.1.1.48). Catalysed by indole-3-glycerol phosphate synthase: trpC (AvCA_46110).
5. Indoleglycerol phosphate <=> L-Tryptophan. L-Serine + Indoleglycerol phosphate <=> L-Tryptophan + D-Glyceraldehyde 3-phosphate + H2O (R02722, EC 4.2.1.20). Catalysed by tryptophan synthase alpha chain: trpA (AvCA_02130); tryptophan synthase beta chain: trpB (AvCA_02120).

[Ornithine biosynthesis, glutamate => ornithine (module M00028, complete in this genome)]
1. L-Glutamate <=> N-Acetyl-L-glutamate. Acetyl-CoA + L-Glutamate <=> CoA + N-Acetyl-L-glutamate (R00259, EC 2.3.1.1). Catalysed by glutamate N-acetyltransferase / amino-acid N-acetyltransferase: argJ (AvCA_13350); amino-acid N-acetyltransferase: argA (AvCA_04920); N-acetylglutamate synthase: AvCA_12020.
2. N-Acetyl-L-glutamate <=> N-Acetyl-L-glutamate 5-phosphate. ATP + N-Acetyl-L-glutamate <=> ADP + N-Acetyl-L-glutamate 5-phosphate (R02649, EC 2.7.2.8). Catalysed by acetylglutamate kinase: argB (AvCA_02900).
3. N-Acetyl-L-glutamate 5-phosphate <=> N-Acetyl-L-glutamate 5-semialdehyde. N-Acetyl-L-glutamate 5-semialdehyde + Orthophosphate + NADP+ <=> N-Acetyl-L-glutamate 5-phosphate + NADPH + H+ (R03443, EC 1.2.1.38). Catalysed by N-acetyl-gamma-glutamyl-phosphate reductase: argC (AvCA_46040).
4. N-Acetyl-L-glutamate 5-semialdehyde <=> N-Acetylornithine. N-Acetylornithine + 2-Oxoglutarate <=> N-Acetyl-L-glutamate 5-semialdehyde + L-Glutamate (R02283, EC 2.6.1.11). Catalysed by acetylornithine/N-succinyldiaminopimelate aminotransferase: AvCA_04730.
5. N-Acetylornithine <=> L-Ornithine. N-Acetylornithine + H2O <=> Acetate + L-Ornithine (R00669, EC 3.5.1.16). Catalysed by acetylornithine deacetylase: argE (AvCA_04910). Alternatively: N-Acetylornithine + L-Glutamate <=> L-Ornithine + N-Acetyl-L-glutamate (R02282, EC 2.3.1.35). Catalysed by glutamate N-acetyltransferase / amino-acid N-acetyltransferase: argJ.

[Pyrimidine deoxyribonucleotide biosynthesis, UDP => dTTP (module M00938, complete in this genome)]
1. UDP <=> dUDP. Reaction R02018 (AvCA_00810, nrdA, nrdB), as in step 7 of module M00053.
2. dUDP <=> dUTP. Reaction R02331 (ndk), as in step 8 of module M00053.
3. dUTP <=> dUMP. dUTP + H2O <=> dUMP + Diphosphate (R02100, EC 3.6.1.23). Catalysed by dUTP diphosphatase: dut (AvCA_02920).
4. dUMP <=> dTMP. dUMP + 5,10-Methylenetetrahydrofolate <=> Dihydrofolate + dTMP (R02101, EC 2.1.1.45). Catalysed by thymidylate synthase: thyA (AvCA_48170).
5. dTMP <=> dTDP. ATP + dTMP <=> ADP + dTDP (R02094, EC 2.7.4.9). Catalysed by dTMP kinase: tmk (AvCA_14970).
6. dTDP <=> dTTP. ATP + dTDP <=> ADP + dTTP (R02093, EC 2.7.4.6). Catalysed by nucleoside-diphosphate kinase: ndk.

[Adenine ribonucleotide degradation, AMP => Urate (module M00958, complete in this genome)]
1. AMP <=> IMP. Reaction R00181. No gene is listed for this step.
2. IMP <=> Inosine. IMP + H2O <=> Inosine + Orthophosphate (R01126, EC 3.1.3.5, 3.1.3.-). Catalysed by 5'-nucleotidase: AvCA_00130; 5'/3'-nucleotidase: surE (AvCA_38710); GMP/IMP 5'-nucleotidase: AvCA_05480.
3. From the substrate of step 1: AMP <=> Adenosine. AMP + H2O <=> Adenosine + Orthophosphate (R00183, EC 3.1.3.5). Catalysed by 5'-nucleotidase: AvCA_00130; 5'/3'-nucleotidase: surE.
4. Adenosine <=> Inosine. Adenosine + H2O <=> Inosine + Ammonia (R01560, EC 3.5.4.4). Catalysed by purine-nucleoside/S-methyl-5'-thioadenosine phosphorylase / adenosine deaminase: AvCA_11950.
5. Inosine <=> Hypoxanthine. Inosine + Orthophosphate <=> Hypoxanthine + alpha-D-Ribose 1-phosphate (R01863, EC 2.4.2.1). Catalysed by purine-nucleoside/S-methyl-5'-thioadenosine phosphorylase / adenosine deaminase: AvCA_11950; purine/pyrimidine-nucleoside phosphorylase: AvCA_29860.
6. Hypoxanthine <=> Xanthine. Hypoxanthine + NAD+ + H2O <=> Xanthine + NADH + H+ (R01768, EC 1.17.1.4). Catalysed by xanthine dehydrogenase small subunit: xdhA (AvCA_22290); xanthine dehydrogenase large subunit: xdhB (AvCA_22280).
7. Xanthine <=> Urate. Xanthine + NAD+ + H2O <=> Urate + NADH + H+ (R02103, EC 1.17.1.4). Catalysed by xanthine dehydrogenase small subunit: xdhA; xanthine dehydrogenase large subunit: xdhB.

[Guanine ribonucleotide biosynthesis, IMP => GDP,GTP (module M00050, complete in this genome)]
1. IMP <=> Xanthosine 5'-phosphate. IMP + NAD+ + H2O <=> Xanthosine 5'-phosphate + NADH + H+ (R01130, EC 1.1.1.205). Catalysed by IMP dehydrogenase: AvCA_39730.
2. Xanthosine 5'-phosphate <=> GMP. ATP + Xanthosine 5'-phosphate + Ammonia <=> AMP + Diphosphate + GMP (R01230, EC 6.3.5.2). Catalysed by GMP synthase (glutamine-hydrolysing): AvCA_33160, guaA (AvCA_39720). Alternatively: ATP + Xanthosine 5'-phosphate + L-Glutamine + H2O <=> AMP + Diphosphate + GMP + L-Glutamate (R01231, EC 6.3.5.2). Catalysed by GMP synthase (glutamine-hydrolysing): AvCA_33160, guaA.
3. GMP <=> GDP. ATP + GMP <=> ADP + GDP (R00332, EC 2.7.4.8). Catalysed by guanylate kinase: gmk (AvCA_02830).
4. GDP <=> GTP. ATP + GDP <=> ADP + GTP (R00330, EC 2.7.4.6). Catalysed by nucleoside-diphosphate kinase: ndk.

[Pyrimidine ribonucleotide biosynthesis, UMP => UDP/UTP,CDP/CTP (module M00052, complete in this genome)]
1. UMP <=> UDP. ATP + UMP <=> ADP + UDP (R00158, EC 2.7.4.22). Catalysed by uridylate kinase: pyrH (AvCA_38970).
2. UDP <=> UTP. ATP + UDP <=> ADP + UTP (R00156, EC 2.7.4.6). Catalysed by nucleoside-diphosphate kinase: ndk.
3. UTP <=> CTP. ATP + UTP + Ammonia <=> ADP + Orthophosphate + CTP (R00571, EC 6.3.4.2). Catalysed by CTP synthase: pyrG (AvCA_38810). Alternatively: ATP + UTP + L-Glutamine + H2O <=> ADP + Orthophosphate + CTP + L-Glutamate (R00573, EC 6.3.4.2). Catalysed by CTP synthase: pyrG.
4. CTP <=> CDP. ATP + CDP <=> ADP + CTP (R00570, EC 2.7.4.6). Catalysed by nucleoside-diphosphate kinase: ndk.

[Tyrosine degradation, tyrosine => homogentisate (module M00044, complete in this genome)]
1. L-Tyrosine <=> 3-(4-Hydroxyphenyl)pyruvate. L-Tyrosine + 2-Oxoglutarate <=> 3-(4-Hydroxyphenyl)pyruvate + L-Glutamate (R00734, EC 2.6.1.1, 2.6.1.57, 2.6.1.9). Catalysed by aspartate aminotransferase: AvCA_21440; histidinol-phosphate aminotransferase: hisC, hisC2; aromatic-amino-acid transaminase: tyrB.
2. 3-(4-Hydroxyphenyl)pyruvate <=> Homogentisate. 3-(4-Hydroxyphenyl)pyruvate + Oxygen <=> Homogentisate + CO2 (R02521, EC 1.13.11.27). Catalysed by 4-hydroxyphenylpyruvate dioxygenase: hppD (AvCA_34750), hppD3 (AvCA_50170).
3. Homogentisate <=> 4-Maleylacetoacetate. Homogentisate + Oxygen <=> 4-Maleylacetoacetate (R02519, EC 1.13.11.5). Catalysed by homogentisate 1,2-dioxygenase: hmgA (AvCA_15350).
4. 4-Maleylacetoacetate <=> 4-Fumarylacetoacetate (R03181, EC 5.2.1.2). Catalysed by maleylacetoacetate isomerase: maiA (AvCA_50200).
5. 4-Fumarylacetoacetate <=> Acetoacetate + Fumarate. Acetoacetate + Fumarate <=> 4-Fumarylacetoacetate + H2O (R01364, EC 3.7.1.2). Catalysed by fumarylacetoacetase: fahA (AvCA_50190).

[Histidine degradation, histidine => N-formiminoglutamate => glutamate (module M00045, complete in this genome)]
1. L-Histidine <=> Urocanate. L-Histidine <=> Urocanate + Ammonia (R01168, EC 4.3.1.3). Catalysed by histidine ammonia-lyase: hutH (AvCA_26290).
2. Urocanate <=> 4-Imidazolone-5-propanoate. 4-Imidazolone-5-propanoate <=> Urocanate + H2O (R02914, EC 4.2.1.49). Catalysed by urocanate hydratase: hutU (AvCA_26180).
3. 4-Imidazolone-5-propanoate <=> N-Formimino-L-glutamate. 4-Imidazolone-5-propanoate + H2O <=> N-Formimino-L-glutamate (R02288, EC 3.5.2.7). Catalysed by imidazolonepropionase: hutI (AvCA_26160).
4. N-Formimino-L-glutamate <=> N-Formyl-L-glutamate. N-Formimino-L-glutamate + H2O <=> N-Formyl-L-glutamate + Ammonia (R02286, EC 3.5.3.13). Catalysed by formimidoylglutamate deiminase: hutF (AvCA_26300).
5. N-Formyl-L-glutamate <=> L-Glutamate. N-Formyl-L-glutamate + H2O <=> Formate + L-Glutamate (R00525, EC 3.5.1.68). Catalysed by N-formylglutamate deformylase: hutG (AvCA_26150).

[NAD biosynthesis, aspartate => quinolinate => NAD (module M00115, complete in this genome)]
1. L-Aspartate <=> Iminoaspartate. L-Aspartate + Oxygen <=> Iminoaspartate + Hydrogen peroxide (R00481, EC 1.4.3.16). Catalysed by L-aspartate oxidase: nadB (AvCA_13650).
2. Iminoaspartate <=> Quinolinate. Quinolinate + 2 H2O + Orthophosphate <=> Iminoaspartate + Glycerone phosphate (R04292, EC 2.5.1.72). Catalysed by quinolinate synthase: nadA (AvCA_35390).
3. Quinolinate <=> Nicotinate D-ribonucleotide. Nicotinate D-ribonucleotide + Diphosphate + CO2 <=> Quinolinate + 5-Phospho-alpha-D-ribose 1-diphosphate (R03348, EC 2.4.2.19). Catalysed by nicotinate-nucleotide pyrophosphorylase (carboxylating): nadC (AvCA_12110).
4. Nicotinate D-ribonucleotide <=> Deamino-NAD+. ATP + Nicotinate D-ribonucleotide <=> Diphosphate + Deamino-NAD+ (R03005, EC 2.7.7.18). Catalysed by nicotinate-nucleotide adenylyltransferase: nadD (AvCA_08360).
5. Deamino-NAD+ <=> NAD+. ATP + Deamino-NAD+ + L-Glutamine + H2O <=> AMP + Diphosphate + NAD+ + L-Glutamate (R00257, EC 6.3.5.1). Catalysed by NAD+ synthase (glutamine-hydrolysing): AvCA_11920.

[Pantothenate biosynthesis, valine/L-aspartate => pantothenate (module M00119, complete in this genome)]
1. L-Valine <=> 3-Methyl-2-oxobutanoic acid. Reaction R01214 (ilvE), as in step 5 of module M00019.
2. 3-Methyl-2-oxobutanoic acid <=> 2-Dehydropantoate. 5,10-Methylenetetrahydrofolate + 3-Methyl-2-oxobutanoic acid + H2O <=> Tetrahydrofolate + 2-Dehydropantoate (R01226, EC 2.1.2.11). Catalysed by 3-methyl-2-oxobutanoate hydroxymethyltransferase: panB (AvCA_42710), AvCA_46440.
3. 2-Dehydropantoate <=> (R)-Pantoate. (R)-Pantoate + NADP+ <=> 2-Dehydropantoate + NADPH + H+ (R02472, EC 1.1.1.169). Catalysed by 2-dehydropantoate 2-reductase: apbA (AvCA_13400), AvCA_45590.
4. New starting compound: L-Aspartate <=> beta-Alanine. L-Aspartate <=> beta-Alanine + CO2 (R00489, EC 4.1.1.11). Catalysed by aspartate 1-decarboxylase: panD (AvCA_42730).
5. (R)-Pantoate + beta-Alanine <=> Pantothenate. ATP + (R)-Pantoate + beta-Alanine <=> AMP + Diphosphate + Pantothenate (R02473, EC 6.3.2.1). Catalysed by pantoate--beta-alanine ligase: panC (AvCA_42720).

[Pentose phosphate pathway, non-oxidative phase, fructose-6P => ribose-5P (module M00007, complete in this genome)]
1. D-Fructose 6-phosphate + D-Glyceraldehyde 3-phosphate <=> D-Erythrose 4-phosphate + D-Xylulose 5-phosphate (R01067, EC 2.2.1.1). Catalysed by transketolase: tktA-3 (AvCA_05570), tktA-1 (AvCA_22150), tktA-2 (AvCA_27330).
2. D-Erythrose 4-phosphate + D-Fructose 6-phosphate <=> Sedoheptulose 7-phosphate + D-Glyceraldehyde 3-phosphate. Sedoheptulose 7-phosphate + D-Glyceraldehyde 3-phosphate <=> D-Erythrose 4-phosphate + D-Fructose 6-phosphate (R08575, EC 2.2.1.2). Catalysed by transaldolase: talB-1 (AvCA_22140), talB-2 (AvCA_27340), talB-3 (AvCA_32700).
3. Sedoheptulose 7-phosphate + D-Glyceraldehyde 3-phosphate <=> D-Ribose 5-phosphate + D-Xylulose 5-phosphate (R01641, EC 2.2.1.1). Catalysed by transketolase: tktA-3, tktA-1, tktA-2.
4. D-Xylulose 5-phosphate <=> D-Ribulose 5-phosphate. D-Ribulose 5-phosphate <=> D-Xylulose 5-phosphate (R01529, EC 5.1.3.1). Catalysed by ribulose-phosphate 3-epimerase: rpe (AvCA_46660).
